Nucleotide interconversion in Staphylococcus aureus M0687
Subsystem of AGORA2 Staphylococcus aureus M0687, a genome-scale metabolic model of Staphylococcus aureus M0687, version 2.01. It holds 67 reactions and 31 genes.

1. 2,3-Cyclic UMP 3-nucleotidohydrolase, EC 3.1.4.16
   2,3-cyclic UMP(1-) + H2O => 3-UMP(2-) + H+  (cytosol)
   Genes: U37_RS17160 or U37_RS07565

2. 2,3-Cyclic CMP 3-nucleotidohydrolase, EC 3.1.4.16
   2,3-Cyclic CMP + H2O => 3-cmp + H+  (cytosol)
   Genes: U37_RS07565 or U37_RS17160

3. 2,3-Cyclic AMP 3-nucleotidohydrolase, EC 3.1.4.16
   2,3-Cyclic AMP + H2O => 3-AMP(2-) + H+  (cytosol)
   Genes: U37_RS17160 or U37_RS07565

4. 2,3-Cyclic GMP 3-nucleotidohydrolase, EC 3.1.4.16
   2,3-Cyclic GMP + H2O => 3-GMP + H+  (cytosol)
   Genes: U37_RS17160 or U37_RS07565

5. Adenylate Kinase, EC 2.7.4.3
   AMP + ATP <=> 2 ADP  (cytosol)
   Genes: 1158692.3.1981_17.peg

6. adenylate kinase (Inorganic triphosphate), EC 2.7.4.3
   AMP + triphosphate(5-) <=> ADP + Diphosphate  (cytosol)
   Genes: U37_RS14150

7. Adentylate Kinase (GTP), EC 2.7.4.10, 2.7.4.4
   AMP + GTP <=> ADP + GDP  (cytosol)
   Genes: 1158692.3.1981_17.peg

8. Adenylate Cyclase, EC 4.6.1.1
   ATP => 3,5-cyclic AMP(1-) + Diphosphate  (cytosol)
   Genes: U37_RS07465 or U37_RS07465

9. ADPribose Diphosphatase, EC 3.6.1.13
   ADPribose + H2O => AMP + 2 H+ + alpha-D-Ribose 5-phosphate  (cytosol)
   Genes: U37_RS10540

10. 3, 5-Bisphosphate Nucleotidase, EC 3.1.3.7, 3.1.3.97
   H2O + adenosine 3,5-bismonophosphate(4-) => AMP + phosphate  (cytosol)

11. ATPcytidine 5-Phosphotransferase, EC 2.7.1.213, 2.7.1.48
   ATP + Cytidine => ADP + CMP + H+  (cytosol)
   Genes: U37_RS11085

12. cytidine kinase (GTP), EC 2.7.1.213, 2.7.1.48
   Cytidine + GTP => CMP + GDP + H+  (cytosol)
   Genes: U37_RS11085

13. Cytidylate Kinase (CMP), EC 2.7.4.14, 2.7.4.25
   ATP + CMP <=> ADP + CDP  (cytosol)
   Genes: U37_RS10105

14. adenylate kinase (CTP)
   AMP + CTP <=> ADP + CDP  (cytosol)
   Genes: 1158692.3.1981_17.peg

15. Nucleoside-Diphosphate Kinase (ATP:CDP), EC 2.7.4.6
   ATP + CDP <=> ADP + CTP  (cytosol)
   Genes: U37_RS10065

16. ribonucleoside-triphosphate reductase (CTP), EC 1.17.4.2
   CTP + Reduced thioredoxin => dCTP + H2O + Oxidized thioredoxin  (cytosol)
   Genes: U37_RS16050

17. adenylate kinase (dCTP)
   AMP + dCTP <=> ADP + dCDP  (cytosol)
   Genes: 1158692.3.1981_17.peg

18. Cytidylate Kinase (dCMP), EC 2.7.4.13, 2.7.4.14, 2.7.4.25
   ATP + dCMP <=> ADP + dCDP  (cytosol)
   Genes: U37_RS10105

19. Nucleoside-Diphosphate Kinase (ATP:dCDP), EC 2.7.4.6
   ATP + dCDP <=> ADP + dCTP  (cytosol)
   Genes: U37_RS10065

20. Ribonucleoside-Diphosphate Reductase (CDP), EC 1.17.4.1
   CDP + Reduced thioredoxin => dCDP + H2O + Oxidized thioredoxin  (cytosol)
   Genes: U37_RS06575 and U37_RS06585 and U37_RS06580

21. Deoxyuridine Kinase (ATP:Deoxyuridine), EC 2.7.1.145, 2.7.1.21
   ATP + Deoxyuridine => ADP + dUMP + H+  (cytosol)
   Genes: U37_RS13615

22. Thymidylate Synthase, EC 2.1.1.45
   dUMP + 5,10-Methylenetetrahydrofolate => 7,8-Dihydrofolate + dTMP  (cytosol)
   Genes: 1158692.3.1140_20.peg or 1158692.3.419_20.peg

23. DTMP Kinase, EC 2.7.4.12, 2.7.4.13, 2.7.4.9
   ATP + dTMP => ADP + dTDP  (cytosol)
   Genes: U37_RS05040

24. adenylate kinase (dTTP)
   AMP + dTTP <=> ADP + dTDP  (cytosol)
   Genes: 1158692.3.1981_17.peg

25. Nucleoside-Diphosphate Kinase (ATP:dTDP), EC 2.7.4.6
   ATP + dTDP <=> ADP + dTTP  (cytosol)
   Genes: U37_RS10065

26. Deoxyuridine Phosphorylase, EC 2.4.2.1, 2.4.2.2, 2.4.2.3, 2.4.2.4
   Deoxyuridine + phosphate <=> 2-Deoxy-D-ribose 1-phosphate + uracil  (cytosol)
   Genes: (U37_RS17115 or U37_RS13710) or U37_RS13700

27. Inosine hydrolase, EC 3.2.2.8
   H2O + Inosine => Hypoxanthine + D-ribose  (cytosol)
   Genes: U37_RS17640

28. Nucleoside-Diphosphate Kinase (ATP:GDP), EC 2.7.4.6
   ATP + GDP <=> ADP + GTP  (cytosol)
   Genes: U37_RS10065

29. Nucleoside-Diphosphate Kinase (ATP:UDP), EC 2.7.4.6
   ATP + UDP <=> ADP + UTP  (cytosol)
   Genes: 1158692.3.1181_16.peg

30. CTP Synthase (NH3), EC 6.3.4.2
   ATP + Ammonium + UTP => ADP + CTP + 2 H+ + phosphate  (cytosol)
   Genes: U37_RS13655

31. UTPcytidine 5-phosphotransferase, EC 2.7.1.48
   Cytidine + UTP => CMP + H+ + UDP  (cytosol)
   Genes: U37_RS11085

32. ribonucleoside-triphosphate reductase (UTP), EC 1.17.4.2
   Reduced thioredoxin + UTP => dUTP + H2O + Oxidized thioredoxin  (cytosol)
   Genes: U37_RS16050

33. adenylate kinase (dUTP)
   AMP + dUTP <=> ADP + dUDP  (cytosol)
   Genes: 1158692.3.1981_17.peg

34. Nucleoside-Diphosphate Kinase (ATP:dUDP), EC 2.7.4.6
   ATP + dUDP <=> ADP + dUTP  (cytosol)
   Genes: U37_RS10065

35. Uridine triphosphate:AMP phosphotransferase, EC 2.7.4.10
   AMP + UTP <=> ADP + UDP  (cytosol)
   Genes: 1158692.3.1981_17.peg

36. 5-Nucleotidase (AMP), EC 3.1.3.5
   AMP + H2O => Adenosine + phosphate  (cytosol)
   Genes: U37_RS16650

37. Purine-Nucleoside Phosphorylase (Adenosine), EC 2.4.2.1
   Adenosine + phosphate <=> Adenine + alpha-D-Ribose 1-phosphate  (cytosol)
   Genes: U37_RS13710 or U37_RS17115

38. Purine-Nucleoside Phosphorylase (Xanthosine), EC 2.4.2.-, 2.4.2.1
   phosphate + xanthosine <=> alpha-D-Ribose 1-phosphate + Xanthine  (cytosol)
   Genes: U37_RS13710 or U37_RS17115

39. Ribonucleoside-Diphosphate Reductase (ADP), EC 1.17.4.1
   ADP + Reduced thioredoxin => dADP + H2O + Oxidized thioredoxin  (cytosol)
   Genes: U37_RS06585 and U37_RS06575 and U37_RS06580

40. adenylate kinase (dATP)
   AMP + dATP <=> ADP + dADP  (cytosol)
   Genes: 1158692.3.1981_17.peg

41. guanylate kinase (GMPdATP), EC 2.7.4.8
   dATP + GMP <=> dADP + GDP  (cytosol)
   Genes: U37_RS08790

42. Nucleoside-Diphosphate Kinase (ATP:dADP), EC 2.7.4.6
   ATP + dADP <=> ADP + dATP  (cytosol)
   Genes: U37_RS10065

43. ATP:AMP Phosphotransferase Ec:2.7.4.11
   ATP + dAMP(2-) <=> ADP + dADP  (cytosol)
   Genes: U37_RS14150

44. Ribonucleoside-Diphosphate Reductase (GDP), EC 1.17.4.1
   GDP + Reduced thioredoxin => dGDP + H2O + Oxidized thioredoxin  (cytosol)
   Genes: U37_RS06585 and U37_RS06575 and U37_RS06580

45. adenylate kinase (dGTP)
   AMP + dGTP <=> ADP + dGDP  (cytosol)
   Genes: 1158692.3.1981_17.peg

46. Deoxyguanylate Kinase (dGMP:ATP), EC 2.7.4.12, 2.7.4.13, 2.7.4.8
   ATP + dGMP <=> ADP + dGDP  (cytosol)
   Genes: U37_RS08790

47. Nucleoside-Diphosphate Kinase (ATP:dGDP), EC 2.7.4.6
   ATP + dGDP <=> ADP + dGTP  (cytosol)
   Genes: U37_RS10065

48. Ribonucleoside-Diphosphate Reductase (UDP), EC 1.17.4.1
   Reduced thioredoxin + UDP => dUDP + H2O + Oxidized thioredoxin  (cytosol)
   Genes: U37_RS06580 and U37_RS06585 and U37_RS06575

49. ribonucleoside-triphosphate reductase (ATP), EC 1.17.4.2
   ATP + Reduced thioredoxin => dATP + H2O + Oxidized thioredoxin  (cytosol)
   Genes: U37_RS16050

50. ribonucleoside-triphosphate reductase (GTP), EC 1.17.4.2
   GTP + Reduced thioredoxin => dGTP + H2O + Oxidized thioredoxin  (cytosol)
   Genes: U37_RS16050

51. Thymidine Kinase (ATP:Thymidine), EC 2.7.1.145, 2.7.1.21
   ATP + Thymidine => ADP + dTMP + H+  (cytosol)
   Genes: U37_RS13615

52. uridylate kinase (UMP), EC 2.7.4.22
   ATP + UMP => ADP + UDP  (cytosol)

53. Adenylosuccinate Synthase, EC 6.3.4.4
   L-aspartate + GTP + IMP => N6-(1,2-Dicarboxyethyl)-AMP + GDP + 2 H+ + phosphate  (cytosol)
   Genes: 1158692.3.2479.peg

54. ITPcytidine 5-phosphotransferase, EC 2.7.4.14
   Cytidine + ITP(3-) => CMP + H+ + IDP(3-)  (cytosol)
   Genes: U37_RS10105

55. Nucleoside-Diphosphate Kinase (ATP:IDP), EC 2.7.4.6
   ATP + IDP(3-) <=> ADP + ITP(3-)  (cytosol)
   Genes: U37_RS10065

56. Deoxyadenosine Kinase, EC 2.7.1.145, 2.7.1.74, 2.7.1.76
   ATP + 2-deoxyadenosine => ADP + dAMP(2-) + H+  (cytosol)
   Genes: (U37_RS05480 or U37_RS05475) and (U37_RS05475 or U37_RS05480)

57. 5-Nucleotidase (dAMP), EC 3.1.3.5, 3.1.3.89
   dAMP(2-) + H2O => 2-deoxyadenosine + phosphate  (cytosol)
   Genes: U37_RS16650

58. Guanylate Kinase (GMP:ATP), EC 2.7.4.8
   ATP + GMP <=> ADP + GDP  (cytosol)
   Genes: U37_RS08790

59. GMP Reductase, EC 1.7.1.7
   GMP + 2 H+ + NADPH => IMP + NADP+ + Ammonium  (cytosol)
   Genes: 1158692.3.1053.peg

60. IMP Dehydrogenase, EC 1.1.1.205
   H2O + IMP + NAD+ => H+ + NADH + Xanthosine 5-phosphate  (cytosol)
   Genes: 1158692.3.114_21.peg

61. GMP Synthase, EC 6.3.5.2
   ATP + L-glutamine + H2O + Xanthosine 5-phosphate => AMP + L-glutamate + GMP + 2 H+ + Diphosphate  (cytosol)
   Genes: 1158692.3.113_17.peg

62. 5-Nucleotidase (GMP), EC 3.1.3.5
   GMP + H2O => Guanosine + phosphate  (cytosol)
   Genes: U37_RS16650

63. Guanosine ribohydrolase, EC 3.2.2.1
   Guanosine + H2O => Guanine + D-ribose  (cytosol)
   Genes: U37_RS17640

64. 5-Nucleotidase (XMP), EC 3.1.3.5
   H2O + Xanthosine 5-phosphate => phosphate + xanthosine  (cytosol)
   Genes: U37_RS16650

65. Xanthosine hydrolase, EC 3.2.2.8
   H2O + xanthosine => D-ribose + Xanthine  (cytosol)
   Genes: U37_RS17640

66. 5-Nucleotidase (dGMP), EC 3.1.3.5, 3.1.3.89
   dGMP + H2O => Deoxyguanosine + phosphate  (cytosol)
   Genes: U37_RS16650

67. ATP:Deoxyguanosine 5-Phosphotransferase, EC 2.7.1.113
   ATP + Deoxyguanosine => ADP + dGMP + H+  (cytosol)
   Genes: (U37_RS05475 or U37_RS05480) and (U37_RS05475 or U37_RS05480)